Lactobacillus sp. HMSC056D05 (Tjmoutinho/Lactobacillus): Riboflavin metabolism
Organism: Lactobacillus sp. HMSC056D05
3 reactions and 2 genes.
The model file names no subsystems; reactions are grouped by the subsystem or pathway that their identifiers have in BiGG, VMH, KEGG or MetaCyc, so a group may be only a fragment of its pathway.

1. ATP:riboflavin 5'-phosphotransferase, EC 2.7.1.26
   ATP + Riboflavin ⇌ ADP + FMN + H+  (cytosol)
   Genes: 1739473_._3_._peg_._2271 and 1739473_._3_._peg_._2271

2. ATP:FMN adenylyltransferase, EC 2.7.7.2
   ATP + FMN → PPi + FAD  (cytosol)
   Genes: 1739473_._3_._peg_._2271 and 1739473_._3_._peg_._2271

3. 2,5-Diamino-6-hydroxy-4-(5-phosphoribosylamino)-pyrimidine 2-aminohydrolase, EC 3.5.4.26
   H2O + H+ + 2,5-Diamino-6-(5'-phosphoribosylamino)-4-pyrimidineone → NH3 + 5-Amino-6--5-phosphoribosylaminouracil  (cytosol)
   Genes: 1739473_._3_._peg_._803